One subsystem of 1309.331 (emmamglass/Bacterial_Pathogens_GENRE_Database), a genome-scale metabolic model of Streptococcus mutans: 11 reactions and 17 genes.
The model file names no subsystems; reactions are grouped by the subsystem or pathway that their identifiers have in BiGG, VMH, KEGG or MetaCyc, so a group may be only a fragment of its pathway.
Identifiers like puf:UFO1_2382 are KEGG genes, often of other species, which seem to stand in for this genome's matching genes.

- Bactoprenyl diphosphate → Undecaprenyl-diphospho-N-acetylmuramoyl--N-acetylglucosamine-L-ala-D-glu-meso-2-6-diaminopimeloyl-D-ala-D-ala in the cytosol. [Poly-N-Acetyl-D-Glucosaminyl-(1->4)-(N-Acetyl-D-Muramoylpentapeptide)]-Diphosphoundecaprenol:[N-Acetyl-D-Glucosaminyl-(1->4)-N-Acetyl-D-Muramoylpentapeptide]-Diphosphoundecaprenol Polysaccharidetransferase (EC 2.4.1.129), encoded by puf:UFO1_2382 or cpy:Cphy_1337 or aci:ACIAD2234 or dni:HX89_00775 or dol:Dole_0908 or nio:NITINOP_1542.
- Undecaprenyl-diphospho-N-acetylmuramoyl-L-alanyl-D-glutamyl-meso-2-6-diaminopimeloyl-D-alanyl-D-alanine + UDP-N-acetylglucosamine ⇌ Undecaprenyl-diphospho-N-acetylmuramoyl--N-acetylglucosamine-L-ala-D-glu-meso-2-6-diaminopimeloyl-D-ala-D-ala + UDP in the cytosol. Udp-N-Acetyl-D-Glucosamine:Undecaprenyl-Diphospho-N-Acetylmuramoyl-L-Alanyl-Gamma-D-Glutamyl-Meso-2,6-Diaminopimeloyl-D-Alanyl-D-Alanine 4-Beta-N-Acetylglucosaminlytransferase (EC 2.4.1.227), encoded by smu:SMU_549.
- UDP-N-acetylmuramoyl-L-alanyl-D-glutamate + ATP + L-Lysine → UDP-N-acetylmuramoyl-L-alanyl-D-glutamyl-L-lysine + ADP + Phosphate + H+ in the cytosol. Udp-N-Acetylmuramoyl-L-Alanyl-D-Glutamate:L-Lysine Gamma-Ligase (Adp-Forming) (EC 6.3.2.7), encoded by smut:SMUGS5_07580.
- UDP-N-acetylmuramoyl-L-alanyl-D-glutamyl-L-lysine + ATP + Ala-Ala ⇌ UDP-N-acetylmuramoyl-L-alanyl-D-glutamyl-L-lysyl-D-alanyl-D-alanine + ADP + Phosphate + H+ in the cytosol. Udp-N-Acetylmuramoyl-L-Alanyl-D-Glutamyl-L-Lysine:Alanyl-D-Alanine Ligase (Adp-Forming) (EC 6.3.2.10), encoded by slac:SKTS_14590 or smut:SMUGS5_02650.
- Undecaprenol + ATP → ADP + H+ + Undecaprenylphosphate in the cytosol. ATP:undecaprenol phosphotransferase (EC 2.7.1.66), encoded by smu:SMU_1618.
- Undecaprenylphosphate + UDPMurAc(oyl-L-Ala-D-gamma-Glu-L-Lys-D-Ala-D-Ala) ⇌ MurAc(oyl-L-Ala-D-gamma-Glu-L-Lys-D-Ala-D-Ala)-diphospho- undecaprenol + UMP in the cytosol. Udpmurac(Oyl-L-Ala-D-Gamma-Glu-L-Lys-D-Ala-D-Ala):Undecaprenyl-Phosphate Phospho-N-Acetylmuramoyl-Pentapeptide-Transferase (EC 2.7.8.13), encoded by smj:SMULJ23_1531.
- Undecaprenylphosphate + UDP-N-acetylmuramoyl-L-alanyl-D-glutamyl-6-carboxy-L-lysyl-D-alanyl- D-alanine ⇌ UMP + Undecaprenyl-diphospho-N-acetylmuramoyl-L-alanyl-D-glutamyl-meso-2-6-diaminopimeloyl-D-alanyl-D-alanine in the cytosol. Udp-N-Acetylmuramoyl-L-Alanyl-Gamma-D-Glutamyl-Meso-2,6-Diaminopimeloyl-D-Alanyl-D-Alanine:Undecaprenyl-Phosphate Phospho-N-Acetylmuramoyl-Pentapeptide-Transferase (EC 2.7.8.13), encoded by smj:SMULJ23_1531.
- MurAc(oyl-L-Ala-D-gamma-Glu-L-Lys-D-Ala-D-Ala)-diphospho- undecaprenol + UDP-N-acetylglucosamine ⇌ Undecaprenyl-diphospho-N-acetylmuramoyl-(N-acetylglucosamine)-L-alanyl-gamma-D-glutamyl-L-lysyl-D-alanyl-D-alanine + UDP in the cytosol. Udp-N-Acetyl-D-Glucosamine:N-Acetyl-Alpha-D-Muramyl(Oyl-L-Ala-Gamma-D-Glu-L-Lys-D-Ala-D-Ala)-Diphosphoundecaprenol 4-Beta-N-Acetylglucosaminlytransferase (EC 2.4.1.227), encoded by smu:SMU_549.
- Undecaprenyl-diphospho-N-acetylmuramoyl-(N-acetylglucosamine)-L-alanyl-gamma-D-glutamyl-L-lysyl-D-alanyl-D-alanine + L-Alanyl-tRNA ⇌ Undecaprenyl-diphospho-N-acetylmuramoyl-(N-acetylglucosamine)-L-alanyl-gamma-D-glutamyl-L-lysyl-(L-alanyl)-D-alanyl-D-alanine + H+ + tRNA(Ala) in the cytosol. L-alanyl-tRNA:undecaprenyl-diphospho-N-acetylmuramoyl-(N-acetylglucosamine)-L-alanyl-gamma-D-glutamyl-L-lysyl-D-alanyl-D-alanine N6-alanyltransferase (EC 2.3.2.10), encoded by smc:SmuNN2025_1280.
- L-Alanyl-tRNA + Undecaprenyl-diphospho-N-acetylmuramoyl-(N-acetylglucosamine)-L-alanyl-gamma-D-glutamyl-L-lysyl-(L-alanyl)-D-alanyl-D-alanine ⇌ Undecaprenyl-diphospho-N-acetylmuramoyl-(N-acetylglucosamine)-L-alanyl-gamma-D-glutamyl-L-lysyl-(L-alanyl-L-alanyl)-D-alanyl-D-alanine + tRNA(Ala) + H+ in the cytosol. L-alanyl-tRNA:undecaprenyl-diphospho-N-acetylmuramoyl-(N-acetylglucosamine)-L-alanyl-gamma-D-glutamyl-L-lysyl-(L-alanyl)-D-alanyl-D-alanine alanyltransferase (EC 2.3.2.-), encoded by smc:SmuNN2025_1281.
- Bactoprenyl diphosphate + H2O → Phosphate + 2 H+ + Undecaprenylphosphate in the cytosol. Undecaprenyl-diphosphate phosphohydrolase (EC 3.6.1.27), encoded by smu:SMU_244 or smc:SmuNN2025_0419 or psed:DM292_00360.

Genes: slac:SKTS_14590, smut:SMUGS5_02650, puf:UFO1_2382, cpy:Cphy_1337, aci:ACIAD2234, dni:HX89_00775, dol:Dole_0908, nio:NITINOP_1542, smu:SMU_549, smc:SmuNN2025_1281, smut:SMUGS5_07580, smc:SmuNN2025_1280, smj:SMULJ23_1531, smu:SMU_1618, smu:SMU_244, smc:SmuNN2025_0419, psed:DM292_00360

Subsystem: Peptidoglycan biosynthesis